One subsystem of iYali_411 (rhto-GEM), a genome-scale metabolic model of Yarrowia lipolytica: 16 reactions and 64 genes.

reaction | equation | compartment | EC | gene rule | PMID
ATP synthase | ADP [mitochondrion] + 3 H+ [cytoplasm] + phosphate [mitochondrion] → ATP [mitochondrion] + 2 H+ [mitochondrion] + H2O [mitochondrion] | several | 3.6.3.14 | NP_075432 and NP_075433 and NP_075437 and YALI0F03179g and YALI0F02893g and YALI0D22022g and YALI0D12584g and YALI0D11814g and YALI0B06831g and YALI0F04774g and YALI0B03982g and YALI0D17490g and YALI0F20306g and YALI0E32164g | 6223276, 10576729
ATPase, cytosolic | ATP [cytoplasm] + H2O [cytoplasm] → ADP [cytoplasm] + H+ [extracellular] + phosphate [cytoplasm] | several | 3.6.1.5, 3.6.3.6 | YALI0B22066g | 10409709
Heme O synthase | farnesyl diphosphate + ferroheme b + H2O → diphosphate + heme o | mitochondrion | 2.5.1.- | YALI0F23727g | 11788607
inorganic diphosphatase | diphosphate + H2O → H+ + 2 phosphate | cytoplasm | 3.6.1.1 | YALI0C11803g or YALI0F13541g | 8224193
inorganic diphosphatase | diphosphate + H2O → H+ + 2 phosphate | mitochondrion | 3.6.1.1 | YALI0C11803g or YALI0F13541g | 1648084
succinate dehydrogenase (ubiquinone-6) | succinate + ubiquinone-6 ⇌ fumarate + ubiquinol-6 | mitochondrion | 1.3.5.1 | YALI0A14784g and YALI0D11374g and YALI0E29667g and YALI0D23397g | 9929002
V-ATPase, Golgi | ATP [cytoplasm] + H+ [cytoplasm] + H2O [cytoplasm] → ADP [cytoplasm] + 2 H+ [Golgi] + phosphate [cytoplasm] | several | 3.1.-.-, 3.6.3.14 | YALI0E27346g and YALI0A09900g and YALI0F24475g and YALI0D00583g and YALI0E16192g and YALI0F09405g and YALI0E11355g and YALI0A11143g and YALI0F16181g and YALI0E09933g and YALI0F15631g and YALI0E31471g and YALI0E08617g | 11278748, 11836511
V-ATPase, vacuole | ATP [cytoplasm] + H+ [cytoplasm] + H2O [cytoplasm] → ADP [cytoplasm] + 2 H+ [vacuole] + phosphate [cytoplasm] | several | 3.1.-.-, 3.6.3.14 | YALI0E27346g and YALI0A09900g and YALI0F24475g and YALI0D00583g and YALI0E16192g and YALI0F09405g and YALI0E11355g and YALI0A11143g and YALI0F16181g and YALI0E09933g and YALI0F15631g and YALI0E31471g and YALI0E08617g | 11278748, 11836511
NADH dehydrogenase (complex I) | 5 H+ [mitochondrion] + NADH [mitochondrion] + ubiquinone-6 [mitochondrion] → 4 H+ [cytoplasm] + NAD [mitochondrion] + ubiquinol-6 [mitochondrion] | several | 1.6.5.3 | - | -
acetyl-CoA ACP transacylase | acetyl-CoA + ACP1 ⇌ acetyl-ACP + CoA | mitochondrion | - | (YALI0F30679g and YALI0A19096g and YALI0C19624g and YALI0D14850g) or (YALI0D24629g and YALI0F29975g and YALI0E18590g) | 15387819
B-ketoacyl-ACP synthase (acetoacetyl-ACP) | acetyl-ACP + carboxyacetyl-ACP + H+ → CO2 + ACP1 + acetoacetyl-ACP | mitochondrion | 2.3.1.41 | (YALI0F30679g and YALI0D14850g) or (YALI0F30679g and YALI0D24629g) | 8412701
malonyl-CoA-ACP transacylase | ACP1 + malonyl-CoA ⇌ carboxyacetyl-ACP + CoA | mitochondrion | 2.3.1.39 | (YALI0F30679g and YALI0A19096g and YALI0C19624g and YALI0D14850g) or (YALI0D24629g and YALI0F29975g and YALI0E18590g) | 15387819
B-ketoacyl-ACP synthase (3-oxo-hexanoyl-ACP) | carboxyacetyl-ACP + H+ + butanoyl-ACP → CO2 + ACP1 + 3-oxo-hexanoyl-ACP | mitochondrion | 2.3.1.41 | (YALI0F30679g and YALI0D14850g) or (YALI0F30679g and YALI0D24629g) | 8412701
B-ketoacyl-ACP synthase (3-oxo-octanoyl-ACP) | carboxyacetyl-ACP + H+ + hexanoyl-ACP → CO2 + ACP1 + 3-oxo-octanoyl-ACP | mitochondrion | 2.3.1.41 | (YALI0F30679g and YALI0D14850g) or (YALI0F30679g and YALI0D24629g) | 8412701
ferrocytochrome-c:oxygen oxidoreductase | ferrocytochrome c [mitochondrion] + 1.266 H+ [mitochondrion] + 0.25 oxygen [mitochondrion] → ferricytochrome c [mitochondrion] + 0.633 H+ [cytoplasm] + 0.5 H2O [mitochondrion] | several | 1.9.3.1 | YALI0D18568g and NP_075438 and NP_075434 and YALI0F04114g and YALI0E19723g and YALI0F03201g and YALI0E10144g and YALI0E16709g and YALI0F04103g and YALI0E12628g and YALI0D09273g and YALI0F03567g | 21964735
ubiquinol:ferricytochrome c reductase | 2 ferricytochrome c [mitochondrion] + 1.266 H+ [mitochondrion] + ubiquinol-6 [mitochondrion] → 2 ferrocytochrome c [mitochondrion] + 2.532 H+ [cytoplasm] + ubiquinone-6 [mitochondrion] | several | 1.10.2.2 | NP_075443 and YALI0A14806g and YALI0E34037g and YALI0A02915g and YALI0F24673g and YALI0B01540g and YALI0C12210g and YALI0F01771g and YALI0A17468g and YALI0F08613g and YALI0D09273g | -

Subsystem: Oxidative phosphorylation